One subsystem of EMBL GEMs Fusobacterium nucleatum subsp nucleatum ATCC 25586, a genome-scale metabolic model of Fusobacterium nucleatum subsp nucleatum ATCC 25586: 5 reactions and 4 genes.
The model file names no subsystems; reactions are grouped by the subsystem or pathway that their identifiers have in BiGG, VMH, KEGG or MetaCyc, so a group may be only a fragment of its pathway.

- 2-Oxoglutarate + Coenzyme A + Ferredoxin (oxidized form 4:2) → CO2 + H+ + Succinyl-CoA + Ferredoxin (reduced form 4:2) in the cytosol. 2-ketoglutarate ferredoxin oxidoreductase, no gene assigned.
- Acetoacetate + Succinyl-CoA → Acetoacetyl-CoA + Succinate in the cytosol. 3-oxoacid CoA-transferase (Succinyl-CoA: acetoacetate) (EC 2.8.3.5), encoded by NP_602656.1 or NP_603518.1 or (NP_602656.1 and NP_603711.1).
- Gamma-hydroxybutyrate + Succinyl-CoA ⇌ Succinate + 4-Hydroxybutanoyl-CoA in the cytosol. 3-oxoacid CoA-transferase (Succinyl-CoA: 4-hydroxybutanoate), encoded by NP_603518.1.
- ATP + Phosphate + Pyruvate → AMP + H+ + Phosphoenolpyruvate + Diphosphate in the cytosol. Pyruvate,phosphate dikinase. (EC 2.7.9.1), encoded by NP_603693.1.
- Vinylacetyl-CoA ⇌ Crotonoyl-CoA in the cytosol. Vinylacetyl-CoA Delta-isomerase (EC 5.3.3.3), no gene assigned.

Subsystem: Central Metabolism